One subsystem of 1382926.3 (emmamglass/PATHGENN), a genome-scale metabolic model of Helicobacter pylori oki828: 3 reactions and 2 genes.
The model file names no subsystems; reactions are grouped by the subsystem or pathway that their identifiers have in BiGG, VMH, KEGG or MetaCyc, so a group may be only a fragment of its pathway.
Identifiers like hmr:Hipma_0927 are KEGG genes, often of other species, which seem to stand in for this genome's matching genes.

1. R07385, EC 3.1.4.4
   Plasmenylethanolamine + H2O <=> Aminoethanol + 2-Acyl-1-(1-alkenyl)-sn-glycero-3-phosphate + H+  (cytosol)
   Genes: hmr:Hipma_0927

2. Plasmanylcholine 2-acylhydrolase, EC 3.1.1.4
   1-Radyl-2-acyl-sn-glycero-3-phosphocholine + H2O <=> 1-Alkyl-sn-glycero-3-phosphocholine + Carboxylic acid + H+  (cytosol)
   Genes: hpo:HMPREF4655_21105

3. Plasmenylethanolamine 2-acylhydrolase, EC 3.1.1.4
   H2O + Plasmenylethanolamine <=> 1-Alkenylglycerophosphoethanolamine + Carboxylic acid + H+  (cytosol)
   Genes: hpo:HMPREF4655_21105

Genes: hmr:Hipma_0927, hpo:HMPREF4655_21105

Subsystem: Ether lipid metabolism